Gemmata_massiliana (AuReMe/HoloInteract): photosynthetic 3-hydroxybutanoate biosynthesis (engineered)
Organism: Gemmata massiliana
3 reactions and 4 genes.

1. phosphopyruvate hydratase
   2-phospho-D-glycerate <=> phosphoenolpyruvate + H2O  (cytosol)
   Genes: SOIL9_RS23640

2. pyruvate kinase
   H+ + phosphoenolpyruvate + ADP => pyruvate + ATP  (cytosol)
   Genes: SOIL9_RS05950

3. 2,3-bisphosphoglycerate-independent phosphoglycerate mutase
   2-phospho-D-glycerate <=> 3-phospho-D-glycerate  (cytosol)
   Genes: (SOIL9_RS40770) or (SOIL9_RS07565)